Transport in Lacticaseibacillus paracasei (part 2 of 2)
Subsystem of Lactobacillus paracasei strain DPC2071 (Tjmoutinho/Lactobacillus), a genome-scale metabolic model of Lacticaseibacillus paracasei. It holds 111 reactions and 111 genes.
The model file names no subsystems; reactions are grouped by the subsystem or pathway that their identifiers have in BiGG, VMH, KEGG or MetaCyc, so a group may be only a fragment of its pathway.

reaction | equation | compartment | EC | gene rule | PMID
rxn05549_c: monosaccharide-transporting ATPase | H2O [cytosol] + ATP [cytosol] + Thyminose [extracellular] → ADP [cytosol] + Phosphate [cytosol] + H+ [cytosol] + Thyminose [cytosol] | several | 3.6.3.17 | 1597__SBML_DOTrSBML_DOT__peg_._245 and 1597__SBML_DOTrSBML_DOT__peg_._246 and 1597__SBML_DOTrSBML_DOT__peg_._247 | -
rxn05170_c: Maltose-ABC transport | H2O [cytosol] + ATP [cytosol] + Maltose [extracellular] → ADP [cytosol] + Phosphate [cytosol] + H+ [cytosol] + Maltose [cytosol] | several | 3.6.3.18, 3.6.3.19, 3.A.1.1.- | 1597__SBML_DOTrSBML_DOT__peg_._803 | -
rxn05594_c: Isethionate transport via ABC system | H2O [cytosol] + ATP [cytosol] + Isethionate [extracellular] → ADP [cytosol] + Phosphate [cytosol] + H+ [cytosol] + Isethionate [cytosol] | several | - | 1597__SBML_DOTrSBML_DOT__peg_._2546 | -
rxn05512_c: butanesulfonate transport via ABC system | H2O [cytosol] + ATP [cytosol] + butanesulfonate [extracellular] → ADP [cytosol] + Phosphate [cytosol] + H+ [cytosol] + butanesulfonate [cytosol] | several | - | 1597__SBML_DOTrSBML_DOT__peg_._2546 | -
rxn09674_c: L-lysine reversible transport via proton symport | L-Lysine [extracellular] + H+ [extracellular] ⇌ L-Lysine [cytosol] + H+ [cytosol] | several | - | 1597__SBML_DOTrSBML_DOT__peg_._1894 | -
rxn05181_c: Glycine betaine transport via ABC system | H2O [cytosol] + ATP [cytosol] + BET [extracellular] → ADP [cytosol] + Phosphate [cytosol] + H+ [cytosol] + BET [cytosol] | several | 3.A.1.12.- | ((1597__SBML_DOTrSBML_DOT__peg_._2230 or 1597__SBML_DOTrSBML_DOT__peg_._2626 or 1597__SBML_DOTrSBML_DOT__peg_._2993) and (1597__SBML_DOTrSBML_DOT__peg_._2231 or 1597__SBML_DOTrSBML_DOT__peg_._2626 or 1597__SBML_DOTrSBML_DOT__peg_._2993) and (1597__SBML_DOTrSBML_DOT__peg_._2232 or 1597__SBML_DOTrSBML_DOT__peg_._2625 or 1597__SBML_DOTrSBML_DOT__peg_._588)) or (1597__SBML_DOTrSBML_DOT__peg_._2232 or 1597__SBML_DOTrSBML_DOT__peg_._2625 or 1597__SBML_DOTrSBML_DOT__peg_._588) | -
rxn12851_c: Gly-Try ABC transporters | H2O [cytosol] + ATP [cytosol] + Gly-Tyr [extracellular] → ADP [cytosol] + Phosphate [cytosol] + H+ [cytosol] + Gly-Tyr [cytosol] | several | 3.A.1.5.- | (1597__SBML_DOTrSBML_DOT__peg_._1670 or 1597__SBML_DOTrSBML_DOT__peg_._1940 or 1597__SBML_DOTrSBML_DOT__peg_._2149) or (1597__SBML_DOTrSBML_DOT__peg_._1668 or 1597__SBML_DOTrSBML_DOT__peg_._1943 or 1597__SBML_DOTrSBML_DOT__peg_._2151) or (1597__SBML_DOTrSBML_DOT__peg_._1671 or 1597__SBML_DOTrSBML_DOT__peg_._1941 or 1597__SBML_DOTrSBML_DOT__peg_._2150) or (1597__SBML_DOTrSBML_DOT__peg_._1249 or 1597__SBML_DOTrSBML_DOT__peg_._150 or 1597__SBML_DOTrSBML_DOT__peg_._1667 or 1597__SBML_DOTrSBML_DOT__peg_._2153 or 1597__SBML_DOTrSBML_DOT__peg_._2154 or 1597__SBML_DOTrSBML_DOT__peg_._227 or 1597__SBML_DOTrSBML_DOT__peg_._2836) | -
rxn05195_c: ATP phosphohydrolase (ferric-ion-transporting) | H2O [cytosol] + ATP [cytosol] + fe3 [extracellular] → ADP [cytosol] + Phosphate [cytosol] + H+ [cytosol] + fe3 [cytosol] | several | 3.6.3.30, 7.2.2.e | - | -
rxn05209_c: Proton sodium antiport | H+ [cytosol] + Na+ [extracellular] ⇌ H+ [extracellular] + Na+ [cytosol] | several | - | 1597__SBML_DOTrSBML_DOT__peg_._1058 or 1597__SBML_DOTrSBML_DOT__peg_._928 or 1597__SBML_DOTrSBML_DOT__peg_._928 | -
rxn05618_c: manganese transport in via proton symport | Mn2+ [extracellular] + H+ [extracellular] → Mn2+ [cytosol] + H+ [cytosol] | several | 2.A.55.-.- | 1597__SBML_DOTrSBML_DOT__peg_._12 or 1597__SBML_DOTrSBML_DOT__peg_._2057 or 1597__SBML_DOTrSBML_DOT__peg_._2503 | -
rxn10474_c: cobalt transport in/out via permease (no H+) | Co2+ [cytosol] ⇌ Co2+ [extracellular] | several | - | 1597__SBML_DOTrSBML_DOT__peg_._1042 or 1597__SBML_DOTrSBML_DOT__peg_._720 or 1597__SBML_DOTrSBML_DOT__peg_._9 | -
rxn05504_c: arsenobetaine transport in via ABC system | H2O [cytosol] + ATP [cytosol] + ARSENOBETAINE [extracellular] → ADP [cytosol] + Phosphate [cytosol] + H+ [cytosol] + ARSENOBETAINE [cytosol] | several | - | (1597__SBML_DOTrSBML_DOT__peg_._2230 or 1597__SBML_DOTrSBML_DOT__peg_._2626 or 1597__SBML_DOTrSBML_DOT__peg_._2993) and (1597__SBML_DOTrSBML_DOT__peg_._2231 or 1597__SBML_DOTrSBML_DOT__peg_._2626 or 1597__SBML_DOTrSBML_DOT__peg_._2993) and (1597__SBML_DOTrSBML_DOT__peg_._2232 or 1597__SBML_DOTrSBML_DOT__peg_._2625 or 1597__SBML_DOTrSBML_DOT__peg_._588) | -
rxn05613_c: L-methionine S-oxide transport via ABC system | H2O [cytosol] + ATP [cytosol] + L-Methionine S-oxide [extracellular] → ADP [cytosol] + Phosphate [cytosol] + H+ [cytosol] + L-Methionine S-oxide [cytosol] | several | - | (1597__SBML_DOTrSBML_DOT__peg_._1218 or 1597__SBML_DOTrSBML_DOT__peg_._1220 or 1597__SBML_DOTrSBML_DOT__peg_._338) and 1597__SBML_DOTrSBML_DOT__peg_._1222 | -
rxn10343_c: Mercury (Hg+2) ABC transporter | H2O [cytosol] + ATP [cytosol] + Hg2+ [cytosol] → ADP [cytosol] + Phosphate [cytosol] + H+ [cytosol] + Hg2+ [extracellular] | several | - | 1597__SBML_DOTrSBML_DOT__peg_._1806 or 1597__SBML_DOTrSBML_DOT__peg_._2997 or 1597__SBML_DOTrSBML_DOT__peg_._53 or 1597__SBML_DOTrSBML_DOT__peg_._94 | -
rxn05544_c: oligopeptide-transporting ATPase | H2O [cytosol] + ATP [cytosol] + Ala-Leu [extracellular] → ADP [cytosol] + Phosphate [cytosol] + H+ [cytosol] + Ala-Leu [cytosol] | several | 3.6.3.23, 3.A.1.5.- | (1597__SBML_DOTrSBML_DOT__peg_._1670 or 1597__SBML_DOTrSBML_DOT__peg_._1940 or 1597__SBML_DOTrSBML_DOT__peg_._2149) or (1597__SBML_DOTrSBML_DOT__peg_._1668 or 1597__SBML_DOTrSBML_DOT__peg_._1943 or 1597__SBML_DOTrSBML_DOT__peg_._2151) or (1597__SBML_DOTrSBML_DOT__peg_._1671 or 1597__SBML_DOTrSBML_DOT__peg_._1941 or 1597__SBML_DOTrSBML_DOT__peg_._2150) or (1597__SBML_DOTrSBML_DOT__peg_._1249 or 1597__SBML_DOTrSBML_DOT__peg_._150 or 1597__SBML_DOTrSBML_DOT__peg_._1667 or 1597__SBML_DOTrSBML_DOT__peg_._2153 or 1597__SBML_DOTrSBML_DOT__peg_._2154 or 1597__SBML_DOTrSBML_DOT__peg_._227 or 1597__SBML_DOTrSBML_DOT__peg_._2836) | -
rxn05599_c: cysteate transport via ABC system | H2O [cytosol] + ATP [cytosol] + L-Cysteate [extracellular] → ADP [cytosol] + Phosphate [cytosol] + H+ [cytosol] + L-Cysteate [cytosol] | several | - | 1597__SBML_DOTrSBML_DOT__peg_._2546 | -
rxn05537_c: oligopeptide-transporting ATPase | H2O [cytosol] + ATP [cytosol] + gly-asp-L [extracellular] → ADP [cytosol] + Phosphate [cytosol] + H+ [cytosol] + gly-asp-L [cytosol] | several | 3.6.3.23 | (1597__SBML_DOTrSBML_DOT__peg_._1670 or 1597__SBML_DOTrSBML_DOT__peg_._1940 or 1597__SBML_DOTrSBML_DOT__peg_._2149) or (1597__SBML_DOTrSBML_DOT__peg_._1668 or 1597__SBML_DOTrSBML_DOT__peg_._1943 or 1597__SBML_DOTrSBML_DOT__peg_._2151) or (1597__SBML_DOTrSBML_DOT__peg_._1671 or 1597__SBML_DOTrSBML_DOT__peg_._1941 or 1597__SBML_DOTrSBML_DOT__peg_._2150) or (1597__SBML_DOTrSBML_DOT__peg_._1249 or 1597__SBML_DOTrSBML_DOT__peg_._150 or 1597__SBML_DOTrSBML_DOT__peg_._1667 or 1597__SBML_DOTrSBML_DOT__peg_._2153 or 1597__SBML_DOTrSBML_DOT__peg_._2154 or 1597__SBML_DOTrSBML_DOT__peg_._227 or 1597__SBML_DOTrSBML_DOT__peg_._2836) | -
rxn05620_c: MOPS transport via ABC system | H2O [cytosol] + ATP [cytosol] + MOPS [extracellular] → ADP [cytosol] + Phosphate [cytosol] + H+ [cytosol] + MOPS [cytosol] | several | - | 1597__SBML_DOTrSBML_DOT__peg_._2546 | -
rxn10806_c: cytochrome oxidase bd (menaquinol-8: 2 protons) | 0.5 O2 [cytosol] + 2 H+ [cytosol] + Menaquinol 8 [cytosol] → H2O [cytosol] + 2 H+ [extracellular] + Menaquinone 8 [cytosol] | several | - | (1597__SBML_DOTrSBML_DOT__peg_._2292 or 1597__SBML_DOTrSBML_DOT__peg_._2966 or 1597__SBML_DOTrSBML_DOT__peg_._2967) or (1597__SBML_DOTrSBML_DOT__peg_._2291 or 1597__SBML_DOTrSBML_DOT__peg_._2966 or 1597__SBML_DOTrSBML_DOT__peg_._2967) | -
rxn05192_c: Crotono-betaine ABC transport | H2O [cytosol] + ATP [cytosol] + crotonobetaine [extracellular] → ADP [cytosol] + Phosphate [cytosol] + H+ [cytosol] + crotonobetaine [cytosol] | several | - | (1597__SBML_DOTrSBML_DOT__peg_._2230 or 1597__SBML_DOTrSBML_DOT__peg_._2626 or 1597__SBML_DOTrSBML_DOT__peg_._2993) and (1597__SBML_DOTrSBML_DOT__peg_._2231 or 1597__SBML_DOTrSBML_DOT__peg_._2626 or 1597__SBML_DOTrSBML_DOT__peg_._2993) and (1597__SBML_DOTrSBML_DOT__peg_._2232 or 1597__SBML_DOTrSBML_DOT__peg_._2625 or 1597__SBML_DOTrSBML_DOT__peg_._588) | -
rxn05656_c: sulfoacetate transport via ABC system | H2O [cytosol] + ATP [cytosol] + Sulfoacetate [extracellular] → ADP [cytosol] + Phosphate [cytosol] + H+ [cytosol] + Sulfoacetate [cytosol] | several | - | 1597__SBML_DOTrSBML_DOT__peg_._2546 | -
rxn05538_c: Dipeptide transport via ABC system (gly-pro-L) | H2O [cytosol] + ATP [cytosol] + gly-pro-L [extracellular] → ADP [cytosol] + Phosphate [cytosol] + H+ [cytosol] + gly-pro-L [cytosol] | several | 3.A.1.5.- | (1597__SBML_DOTrSBML_DOT__peg_._1670 or 1597__SBML_DOTrSBML_DOT__peg_._1940 or 1597__SBML_DOTrSBML_DOT__peg_._2149) or (1597__SBML_DOTrSBML_DOT__peg_._1668 or 1597__SBML_DOTrSBML_DOT__peg_._1943 or 1597__SBML_DOTrSBML_DOT__peg_._2151) or (1597__SBML_DOTrSBML_DOT__peg_._1671 or 1597__SBML_DOTrSBML_DOT__peg_._1941 or 1597__SBML_DOTrSBML_DOT__peg_._2150) or (1597__SBML_DOTrSBML_DOT__peg_._1249 or 1597__SBML_DOTrSBML_DOT__peg_._150 or 1597__SBML_DOTrSBML_DOT__peg_._1667 or 1597__SBML_DOTrSBML_DOT__peg_._2153 or 1597__SBML_DOTrSBML_DOT__peg_._2154 or 1597__SBML_DOTrSBML_DOT__peg_._227 or 1597__SBML_DOTrSBML_DOT__peg_._2836) | -
rxn10174_c: maltohexaose transport via ABC system | H2O [cytosol] + ATP [cytosol] + Maltohexaose [extracellular] → ADP [cytosol] + Phosphate [cytosol] + H+ [cytosol] + Maltohexaose [cytosol] | several | - | 1597__SBML_DOTrSBML_DOT__peg_._803 | -
rxn12849_c: Gly-Leu ABC transporters | H2O [cytosol] + ATP [cytosol] + Gly-Leu [extracellular] → ADP [cytosol] + Phosphate [cytosol] + H+ [cytosol] + Gly-Leu [cytosol] | several | 3.A.1.5.- | (1597__SBML_DOTrSBML_DOT__peg_._1670 or 1597__SBML_DOTrSBML_DOT__peg_._1940 or 1597__SBML_DOTrSBML_DOT__peg_._2149) or (1597__SBML_DOTrSBML_DOT__peg_._1668 or 1597__SBML_DOTrSBML_DOT__peg_._1943 or 1597__SBML_DOTrSBML_DOT__peg_._2151) or (1597__SBML_DOTrSBML_DOT__peg_._1671 or 1597__SBML_DOTrSBML_DOT__peg_._1941 or 1597__SBML_DOTrSBML_DOT__peg_._2150) or (1597__SBML_DOTrSBML_DOT__peg_._1249 or 1597__SBML_DOTrSBML_DOT__peg_._150 or 1597__SBML_DOTrSBML_DOT__peg_._1667 or 1597__SBML_DOTrSBML_DOT__peg_._2153 or 1597__SBML_DOTrSBML_DOT__peg_._2154 or 1597__SBML_DOTrSBML_DOT__peg_._227 or 1597__SBML_DOTrSBML_DOT__peg_._2836) | -
rxn05149_c: ABC-type manganese permease complex | H2O [cytosol] + ATP [cytosol] + Mn2+ [extracellular] → ADP [cytosol] + Phosphate [cytosol] + Mn2+ [cytosol] + H+ [cytosol] | several | 3.6.3.35, 3.A.1.15.-, 7.2.2.c | 1597__SBML_DOTrSBML_DOT__peg_._2512 and 1597__SBML_DOTrSBML_DOT__peg_._2513 and 1597__SBML_DOTrSBML_DOT__peg_._2514 | -
rxn05468_c: O2 transport via diffusion | O2 [extracellular] ⇌ O2 [cytosol] | several | - | - | -
rxn05534_c: Dipeptide transport via ABC system (gly-glu) | H2O [cytosol] + ATP [cytosol] + gly-glu-L [extracellular] → ADP [cytosol] + Phosphate [cytosol] + H+ [cytosol] + gly-glu-L [cytosol] | several | - | (1597__SBML_DOTrSBML_DOT__peg_._1670 or 1597__SBML_DOTrSBML_DOT__peg_._1940 or 1597__SBML_DOTrSBML_DOT__peg_._2149) or (1597__SBML_DOTrSBML_DOT__peg_._1668 or 1597__SBML_DOTrSBML_DOT__peg_._1943 or 1597__SBML_DOTrSBML_DOT__peg_._2151) or (1597__SBML_DOTrSBML_DOT__peg_._1671 or 1597__SBML_DOTrSBML_DOT__peg_._1941 or 1597__SBML_DOTrSBML_DOT__peg_._2150) or (1597__SBML_DOTrSBML_DOT__peg_._1249 or 1597__SBML_DOTrSBML_DOT__peg_._150 or 1597__SBML_DOTrSBML_DOT__peg_._1667 or 1597__SBML_DOTrSBML_DOT__peg_._2153 or 1597__SBML_DOTrSBML_DOT__peg_._2154 or 1597__SBML_DOTrSBML_DOT__peg_._227 or 1597__SBML_DOTrSBML_DOT__peg_._2836) | -
rxn05621_c: methanesulfonate transport via ABC system | H2O [cytosol] + ATP [cytosol] + methanesulfonate [extracellular] → ADP [cytosol] + Phosphate [cytosol] + H+ [cytosol] + methanesulfonate [cytosol] | several | - | 1597__SBML_DOTrSBML_DOT__peg_._2546 | -
rxn05540_c: oligopeptide-transporting ATPase | H2O [cytosol] + ATP [cytosol] + Ala-Gln [extracellular] → ADP [cytosol] + Phosphate [cytosol] + H+ [cytosol] + Ala-Gln [cytosol] | several | 3.6.3.23, 3.A.1.5.- | (1597__SBML_DOTrSBML_DOT__peg_._1670 or 1597__SBML_DOTrSBML_DOT__peg_._1940 or 1597__SBML_DOTrSBML_DOT__peg_._2149) or (1597__SBML_DOTrSBML_DOT__peg_._1668 or 1597__SBML_DOTrSBML_DOT__peg_._1943 or 1597__SBML_DOTrSBML_DOT__peg_._2151) or (1597__SBML_DOTrSBML_DOT__peg_._1671 or 1597__SBML_DOTrSBML_DOT__peg_._1941 or 1597__SBML_DOTrSBML_DOT__peg_._2150) or (1597__SBML_DOTrSBML_DOT__peg_._1249 or 1597__SBML_DOTrSBML_DOT__peg_._150 or 1597__SBML_DOTrSBML_DOT__peg_._1667 or 1597__SBML_DOTrSBML_DOT__peg_._2153 or 1597__SBML_DOTrSBML_DOT__peg_._2154 or 1597__SBML_DOTrSBML_DOT__peg_._227 or 1597__SBML_DOTrSBML_DOT__peg_._2836) | -
rxn05197_c: Uracil permease | H+ [extracellular] + Uracil [extracellular] ⇌ H+ [cytosol] + Uracil [cytosol] | several | 2.A.40.-.- | 1597__SBML_DOTrSBML_DOT__peg_._1518 | -
rxn05155_c: ATP phosphohydrolase (polar-amino-acid-importing) | H2O [cytosol] + ATP [cytosol] + L-Glutamine [extracellular] → ADP [cytosol] + Phosphate [cytosol] + L-Glutamine [cytosol] + H+ [cytosol] | several | 3.6.3.21, 7.4.2.1 | 1597__SBML_DOTrSBML_DOT__peg_._2088 or 1597__SBML_DOTrSBML_DOT__peg_._2888 | -
rxn05536_c: Dipeptide transport via ABC system (met-ala) | H2O [cytosol] + ATP [cytosol] + met-L-ala-L [extracellular] → ADP [cytosol] + Phosphate [cytosol] + H+ [cytosol] + met-L-ala-L [cytosol] | several | 3.A.1.5.- | (1597__SBML_DOTrSBML_DOT__peg_._1670 or 1597__SBML_DOTrSBML_DOT__peg_._1940 or 1597__SBML_DOTrSBML_DOT__peg_._2149) or (1597__SBML_DOTrSBML_DOT__peg_._1668 or 1597__SBML_DOTrSBML_DOT__peg_._1943 or 1597__SBML_DOTrSBML_DOT__peg_._2151) or (1597__SBML_DOTrSBML_DOT__peg_._1671 or 1597__SBML_DOTrSBML_DOT__peg_._1941 or 1597__SBML_DOTrSBML_DOT__peg_._2150) or (1597__SBML_DOTrSBML_DOT__peg_._1249 or 1597__SBML_DOTrSBML_DOT__peg_._150 or 1597__SBML_DOTrSBML_DOT__peg_._1667 or 1597__SBML_DOTrSBML_DOT__peg_._2153 or 1597__SBML_DOTrSBML_DOT__peg_._2154 or 1597__SBML_DOTrSBML_DOT__peg_._227 or 1597__SBML_DOTrSBML_DOT__peg_._2836) | -
rxn05546_c: Dipeptide transport via ABC system (gly-asn) | H2O [cytosol] + ATP [cytosol] + gly-asn-L [extracellular] → ADP [cytosol] + Phosphate [cytosol] + H+ [cytosol] + gly-asn-L [cytosol] | several | 3.A.1.5.- | (1597__SBML_DOTrSBML_DOT__peg_._1670 or 1597__SBML_DOTrSBML_DOT__peg_._1940 or 1597__SBML_DOTrSBML_DOT__peg_._2149) or (1597__SBML_DOTrSBML_DOT__peg_._1668 or 1597__SBML_DOTrSBML_DOT__peg_._1943 or 1597__SBML_DOTrSBML_DOT__peg_._2151) or (1597__SBML_DOTrSBML_DOT__peg_._1671 or 1597__SBML_DOTrSBML_DOT__peg_._1941 or 1597__SBML_DOTrSBML_DOT__peg_._2150) or (1597__SBML_DOTrSBML_DOT__peg_._1249 or 1597__SBML_DOTrSBML_DOT__peg_._150 or 1597__SBML_DOTrSBML_DOT__peg_._1667 or 1597__SBML_DOTrSBML_DOT__peg_._2153 or 1597__SBML_DOTrSBML_DOT__peg_._2154 or 1597__SBML_DOTrSBML_DOT__peg_._227 or 1597__SBML_DOTrSBML_DOT__peg_._2836) | -
rxn05206_c: Potassium uptake | K+ [extracellular] ⇌ K+ [cytosol] | several | 1.A.1.-.- | 1597__SBML_DOTrSBML_DOT__peg_._1108 | -
rxn05543_c: oligopeptide-transporting ATPase | H2O [cytosol] + ATP [cytosol] + Ala-His [extracellular] → ADP [cytosol] + Phosphate [cytosol] + H+ [cytosol] + Ala-His [cytosol] | several | 3.6.3.23, 3.A.1.5.- | (1597__SBML_DOTrSBML_DOT__peg_._1670 or 1597__SBML_DOTrSBML_DOT__peg_._1940 or 1597__SBML_DOTrSBML_DOT__peg_._2149) or (1597__SBML_DOTrSBML_DOT__peg_._1668 or 1597__SBML_DOTrSBML_DOT__peg_._1943 or 1597__SBML_DOTrSBML_DOT__peg_._2151) or (1597__SBML_DOTrSBML_DOT__peg_._1671 or 1597__SBML_DOTrSBML_DOT__peg_._1941 or 1597__SBML_DOTrSBML_DOT__peg_._2150) or (1597__SBML_DOTrSBML_DOT__peg_._1249 or 1597__SBML_DOTrSBML_DOT__peg_._150 or 1597__SBML_DOTrSBML_DOT__peg_._1667 or 1597__SBML_DOTrSBML_DOT__peg_._2153 or 1597__SBML_DOTrSBML_DOT__peg_._2154 or 1597__SBML_DOTrSBML_DOT__peg_._227 or 1597__SBML_DOTrSBML_DOT__peg_._2836) | -
rxn05177_c: thiamine transport via ABC system | H2O [cytosol] + ATP [cytosol] + Thiamin [extracellular] → ADP [cytosol] + Phosphate [cytosol] + H+ [cytosol] + Thiamin [cytosol] | several | 7.6.2.p | 1597__SBML_DOTrSBML_DOT__peg_._232 and 1597__SBML_DOTrSBML_DOT__peg_._233 | -
rxn05593_c: Myo-inositol transporter 1 | H+ [extracellular] + L-Inositol [extracellular] ⇌ H+ [cytosol] + L-Inositol [cytosol] | several | - | 1597__SBML_DOTrSBML_DOT__peg_._1820 | -
rxn05467_c: CO2 transporter via diffusion | CO2 [extracellular] ⇌ CO2 [cytosol] | several | - | - | -
rxn05651_c: sulfate transport in via proton symport | Sulfate [extracellular] + H+ [extracellular] → Sulfate [cytosol] + H+ [cytosol] | several | 2.A.53.-.- | - | -
rxn05255_c: folate transport via proton simport | H+ [extracellular] + Folate [extracellular] → H+ [cytosol] + Folate [cytosol] | several | - | - | -
rxn05663_c: L-tryptophan transport in via proton symport | L-Tryptophan [extracellular] + H+ [extracellular] → L-Tryptophan [cytosol] + H+ [cytosol] | several | 2.A.3.1.- | - | -
rxn10161_c: Octadecanoate transport via proton symport | H+ [extracellular] + ocdca [extracellular] → H+ [cytosol] + ocdca [cytosol] | several | - | - | -
rxn05244_c: Branched chain amino acid:H+ symporter (Isoleucine) | H+ [extracellular] + L-Isoleucine [extracellular] → H+ [cytosol] + L-Isoleucine [cytosol] | several | - | - | -
rxn05148_c: Heme transport via ABC system | H2O [cytosol] + ATP [cytosol] + Heme [extracellular] → ADP [cytosol] + Phosphate [cytosol] + Heme [cytosol] + H+ [cytosol] | several | - | - | -
rxn10181_c: NMN permease | Nicotinamide ribonucleotide [extracellular] → Nicotinamide ribonucleotide [cytosol] | several | - | - | -
rxn05303_c: ARGt2 | L-Arginine [extracellular] + H+ [extracellular] → L-Arginine [cytosol] + H+ [cytosol] | several | - | - | -
rxn10473_c: chlorideion transport out via diffusion | Cl- [extracellular] → Cl- [cytosol] | several | - | - | -
rxn05669_c: L-valine transport in via proton symport | H+ [extracellular] + L-Valine [extracellular] → H+ [cytosol] + L-Valine [cytosol] | several | - | - | -
rxn12664_c: Menaquinone transport | Menaquinone 7 [extracellular] → Menaquinone 7 [cytosol] | several | - | - | -
rxn05514_c: calcium transport in/out via proton antiporter | Ca2+ [extracellular] + H+ [cytosol] → Ca2+ [cytosol] + H+ [extracellular] | several | 2.A.19.-.- | - | -
rxn10180_c: Pantothenate sodium symporter | PAN [extracellular] + Na+ [extracellular] → PAN [cytosol] + Na+ [cytosol] | several | - | - | -
rxn05175_c: spermidine transport via ABC system | H2O [cytosol] + ATP [cytosol] + Spermidine [extracellular] → ADP [cytosol] + Phosphate [cytosol] + H+ [cytosol] + Spermidine [cytosol] | several | 3.6.3.31 | - | -
rxn10481_c: Copper transport via ABC system | H2O [cytosol] + ATP [cytosol] + Cu2+ [extracellular] → ADP [cytosol] + Phosphate [cytosol] + Cu2+ [cytosol] + H+ [cytosol] | several | - | 1597__SBML_DOTrSBML_DOT__peg_._1806 or 1597__SBML_DOTrSBML_DOT__peg_._2997 or 1597__SBML_DOTrSBML_DOT__peg_._53 or 1597__SBML_DOTrSBML_DOT__peg_._94 | -
rxn05528_c: Copper-transporting ATPase | H2O [cytosol] + ATP [cytosol] + Cu2+ [cytosol] → ADP [cytosol] + Phosphate [cytosol] + Cu2+ [extracellular] + H+ [cytosol] | several | 3.6.3.-, 3.6.3.4, 3.A.3.-.- | 1597__SBML_DOTrSBML_DOT__peg_._1806 or 1597__SBML_DOTrSBML_DOT__peg_._2997 or 1597__SBML_DOTrSBML_DOT__peg_._53 or 1597__SBML_DOTrSBML_DOT__peg_._94 | -
rxn10571_c: Mg2+-importing ATPase | H2O [cytosol] + ATP [cytosol] + Mg [extracellular] → ADP [cytosol] + Phosphate [cytosol] + H+ [cytosol] + Mg [cytosol] | several | 3.6.3.2, 7.2.2.m | - | -
rxn05616_c: magnesium transport in/out via permease (no H+) | Mg [cytosol] ⇌ Mg [extracellular] | several | 1.A.35.-.- | 1597__SBML_DOTrSBML_DOT__peg_._1042 or 1597__SBML_DOTrSBML_DOT__peg_._720 or 1597__SBML_DOTrSBML_DOT__peg_._9 | -
rxn05160_c: monosaccharide-transporting ATPase | H2O [cytosol] + ATP [cytosol] + D-Ribose [extracellular] → ADP [cytosol] + Phosphate [cytosol] + H+ [cytosol] + D-Ribose [cytosol] | several | 3.6.3.17 | 1597__SBML_DOTrSBML_DOT__peg_._245 and 1597__SBML_DOTrSBML_DOT__peg_._246 and 1597__SBML_DOTrSBML_DOT__peg_._247 | -
rxn05644_c: D-ribose transport out via ABC system | H2O [cytosol] + ATP [cytosol] + D-Ribose [cytosol] → ADP [cytosol] + Phosphate [cytosol] + H+ [cytosol] + D-Ribose [extracellular] | several | 3.A.1.2.- | 1597__SBML_DOTrSBML_DOT__peg_._245 and 1597__SBML_DOTrSBML_DOT__peg_._246 and 1597__SBML_DOTrSBML_DOT__peg_._247 | -